# Sulfur cycle - Candidatus Protochlamydia naegleriophila
KEGG pathway pnl01320
Organism: Candidatus Protochlamydia naegleriophila (Prokaryotes > Bacteria > Chlamydiota > Protochlamydia)
Genes are placed on KEGG's reference pathway by orthology. The organism may not use every step.
Class: Pathway map

[Reactions]
* Sulfite => Hydrogen sulfide. Hydrogen sulfide + 3 NADP+ + 3 H2O <=> Sulfite + 3 NADPH + 3 H+ (R00858, EC 1.8.1.2). Catalysed by sulfite reductase (NADPH) flavoprotein alpha-component: cysJ (PNK_0230).
* Thiosulfate => Tetrathionate. 2 Thiosulfate + 2 Ferricytochrome c <=> Tetrathionate + 2 Ferrocytochrome c (R00029, EC 1.8.2.2). Catalysed by thiosulfate dehydrogenase: PNK_1194.
* Hydrogen sulfide => L-Cysteine. O-Acetyl-L-serine + Hydrogen sulfide <=> L-Cysteine + Acetate (R00897, EC 2.5.1.47). Catalysed by cysteine synthase: cysK (PNK_0514).
